Citrate cycle (TCA cycle) in Arabidopsis thaliana
Subsystem of Model Exported from COBRA Toolbox (LucianaMartins26/DielModels), a genome-scale metabolic model of Arabidopsis thaliana. It holds 22 reactions and 33 genes.

- (S)-Malate_c + NAD+ <-> H+_c + NADH + Oxaloacetate_c in the unknownCompartment3. malate dehydrogenase, cytosolic, putative (EC 1.1.1.37), encoded by c-NAD-MDH1 [AT1G04410] or mMDH1 [AT1G53240] or PMDH1 [AT2G22780] or mMDH2 [AT3G15020] or MDH [AT3G47520] or PMDH2 [AT5G09660] or c-NAD-MDH2 [AT5G43330] or c-NAD-MDH3 [AT5G56720] or AT5G58330.
- ATP_c + Oxaloacetate_c -> ADP_c + CO2_c + Phosphoenolpyruvate_c in the unknownCompartment3. phosphoenolpyruvate carboxykinase [ATP], putative / PEP carboxykinase, putative / PEPCK, putative (EC 4.1.1.49), encoded by PCK1 [AT4G37870] or PCK2 [AT5G65690].
- (S)-Malate_m + NAD+ <-> H+_m + NADH + Oxaloacetate_m in the unknownCompartment5. malate dehydrogenase [NAD], mitochondrial (EC 1.1.1.37), encoded by c-NAD-MDH1 [AT1G04410] or mMDH1 [AT1G53240] or PMDH1 [AT2G22780] or mMDH2 [AT3G15020] or MDH [AT3G47520] or PMDH2 [AT5G09660] or c-NAD-MDH2 [AT5G43330] or c-NAD-MDH3 [AT5G56720] or AT5G58330.
- Isocitrate + NAD+ <-> 2-Oxoglutarate_m + CO2_m + H+_m + NADH in the unknownCompartment5. isocitrate dehydrogenase subunit 2 / NAD+ isocitrate dehydrogenase subunit 2, mitochondrial (EC 1.1.1.286), no gene assigned.
- 2-Oxoglutarate_m + Thiamin diphosphate_m -> 3-Carboxy-1-hydroxypropyl-ThPP + CO2_m in the unknownCompartment5. 2-oxoglutarate dehydrogenase E1 component, putative / oxoglutarate decarboxylase, putative / alpha-ketoglutaric dehydrogenase, putative (EC 1.2.4.2), encoded by AT3G55410 or AT5G65750.
- 3-Carboxy-1-hydroxypropyl-ThPP + Enzyme N6-(lipoyl)lysine -> Thiamin diphosphate_m + [Dihydrolipoyllysine-residue succinyltransferase]S-succinyldihydrolipoyllysine in the unknownCompartment5. 2-oxoglutarate dehydrogenase E1 component, putative / oxoglutarate decarboxylase, putative / alpha-ketoglutaric dehydrogenase, putative (EC 1.2.4.2), encoded by AT3G55410 or AT5G65750.
- Succinyl-CoA <-> CoA_m + [Dihydrolipoyllysine-residue succinyltransferase]S-succinyldihydrolipoyllysine in the unknownCompartment5. 2-oxoacid dehydrogenase family protein (EC 2.3.1.61), encoded by AT4G26910 or AT5G55070.
- ATP_m + CoA_m + Succinate_m <-> ADP_m + Orthophosphate_m + Succinyl-CoA in the unknownCompartment5. succinyl-CoA synthetase (EC 6.2.1.5), encoded by AT2G20420 or AT5G08300 or AT5G23250.
- CO2_m + Reduced ferredoxin + Succinyl-CoA -> 2-Oxoglutarate_m + CoA_m + Oxidized ferredoxin in the unknownCompartment5. 2-oxoglutarate synthase (EC 1.2.7.3), no gene assigned.
- Acetyl-CoA + H2O_m + Oxaloacetate_m -> Citrate_m + CoA_m in the unknownCompartment5. citrate synthase, mitochondrial, putative (EC 2.3.3.3), no gene assigned.
- Citrate_m <-> Isocitrate in the unknownCompartment5. aconitate hydratase, cytoplasmic, putative / citrate hydro-lyase/aconitase, putative (EC 4.2.1.3), encoded by ACO3 [AT2G05710] or ACO2 [AT4G26970] or ACO1 [AT4G35830].
- (S)-Malate_x + NAD+_x <-> H+_x + NADH_x + Oxaloacetate_x in the unknownCompartment8. malate dehydrogenase, glyoxysomal, putative (EC 1.1.1.37), encoded by c-NAD-MDH1 [AT1G04410] or mMDH1 [AT1G53240] or PMDH1 [AT2G22780] or mMDH2 [AT3G15020] or MDH [AT3G47520] or PMDH2 [AT5G09660] or c-NAD-MDH2 [AT5G43330] or c-NAD-MDH3 [AT5G56720] or AT5G58330.
- Acetyl-CoA + H2O_x + Oxaloacetate_x -> Citrate_x + CoA_x in the unknownCompartment8. citrate synthase, glyoxysomal, putative (EC 2.3.3.3), no gene assigned.
- Citrate_x <-> H2O_x + cis-Aconitate in the unknownCompartment8. aconitate hydratase, cytoplasmic, putative / citrate hydro-lyase/aconitase, putative (EC 4.2.1.4), no gene assigned.
- H2O_x + cis-Aconitate <-> Isocitrate_x in the unknownCompartment8. aconitate hydratase, cytoplasmic, putative / citrate hydro-lyase/aconitase, putative (EC 4.2.1.3), encoded by ACO3 [AT2G05710] or ACO2 [AT4G26970] or ACO1 [AT4G35830].
- (S)-Malate_p + NAD+ <-> H+_p + NADH + Oxaloacetate_p in the unknownCompartment6. malate dehydrogenase [NAD], chloroplast (MDH) (EC 1.1.1.37), encoded by c-NAD-MDH1 [AT1G04410] or mMDH1 [AT1G53240] or PMDH1 [AT2G22780] or mMDH2 [AT3G15020] or MDH [AT3G47520] or PMDH2 [AT5G09660] or c-NAD-MDH2 [AT5G43330] or c-NAD-MDH3 [AT5G56720] or AT5G58330.
- ATP_c + Citrate_c + CoA_c -> ADP_c + Acetyl-CoA + Orthophosphate_c + Oxaloacetate_c in the unknownCompartment3. ATP-citrate synthase, putative / ATP-citrate (pro-S-)-lyase, putative / citrate cleavage enzyme, putative (EC 2.3.3.8), encoded by ACLA-3 [AT1G09430] or ACLA-1 [AT1G10670] or ACLA-2 [AT1G60810] or ACLB-1 [AT3G06650] or ACLB-2 [AT5G49460].
- (S)-Malate_m <-> Fumarate + H2O_m in the unknownCompartment5. fumarate hydratase, putative / fumarase, putative (EC 4.2.1.2), encoded by FUM1 [AT2G47510] or FUM2 [AT5G50950].
- FAD + Succinate_m <-> FADH2 + Fumarate in the unknownCompartment5. succinate dehydrogenase (EC 1.3.99.1), no gene assigned.
- Citrate_c <-> Isocitrate_c in the unknownCompartment3. aconitate hydratase, cytoplasmic / citrate hydro-lyase / aconitase (ACO) (EC 4.2.1.3), encoded by ACO3 [AT2G05710] or ACO2 [AT4G26970] or ACO1 [AT4G35830].
- Succinate + Ubiquinone <-> Fumarate + Ubiquinol in the unknownCompartment6. succinate dehydrogenase [ubiquinone] flavoprotein subunit, mitochondrial, putative / flavoprotein subunit of complex II, putative (EC 1.3.5.1), encoded by SDH1-2 [AT2G18450] or SDH2-1 [AT3G27380] or SDH2-2 [AT5G40650] or SDH2-3 [AT5G65165] or SDH1-1 [AT5G66760].
- FAD + Succinate_c <-> FADH2 + Fumarate in the unknownCompartment3. succinate dehydrogenase (EC 1.3.99.1), no gene assigned.